One subsystem of Path2Models BMID000000141849, a genome-scale metabolic model of Staphylothermus marinus (strain ATCC 43588 / DSM 3639 / F1): 10 reactions and 7 genes.
The model assigns no subsystems; reactions are grouped by the KEGG pathway of their KEGG reaction, so a group may be only a fragment of its pathway. Arrows are two-way because the pipeline did not curate directions.

1. 5,10-Methylenetetrahydrofolate:glycine hydroxymethyltransferase, EC 2.1.2.1
   (6R)-5,10-methylenetetrahydrofolate + H2O + glycine <-> L-serine + (6S)-5,6,7,8-tetrahydrofolate  (intracellular)
   Genes: glyA or gcvT or MetaCyc_GHK2_1149_MONOMER

2. (5-Glutamyl)-peptide:amino-acid 5-glutamyltransferase, EC 2.3.2.2
   H2O + gamma-Glutamyl-beta-cyanoalanine <-> H(+) + 3-cyano-L-alaninate + L-glutamate  (intracellular)
   Genes: SMAR_RS06330

3. gamma-Glutamyl-beta-aminopropiononitrile amidohydrolase, EC 2.3.2.2
   H2O + gamma-glutamyl-beta-aminopropiononitrile <-> β-aminopropionitrile + L-glutamate  (intracellular)
   Genes: SMAR_RS06330

4. RXN-5341.c, EC 3.2.1.21
   H2O + linamarin <-> beta-D-glucose + 2-hydroxy-2-methylpropanenitrile  (intracellular)
   Genes: SMAR_RS07235

5. RXN-9674.c, EC 3.2.1.21
   beta-D-glucose + (2R)-2-hydroxy-2-methylbutanenitrile <-> lotaustralin + H2O  (intracellular)
   Genes: SMAR_RS07235

6. RXN-9588.c, EC 3.2.1.-, 3.2.1.21
   H2O + dhurrin <-> beta-D-glucose + (S)-4-hydroxymandelonitrile  (intracellular)
   Genes: SMAR_RS07235

7. amygdalin beta-glucosidase, EC 3.2.1.117, 3.2.1.21
   H2O + (R)-amygdalin <-> (R)-prunasin + D-glucopyranose  (intracellular)
   Genes: SMAR_RS07235

8. (R)-Prunasin beta-D-glucohydrolase, EC 3.2.1.118, 3.2.1.21
   H2O + (R)-prunasin <-> mandelonitrile + D-glucopyranose  (intracellular)
   Genes: SMAR_RS07235

9. L-Asparagine amidohydrolase, EC 3.5.1.1, 3.5.1.38, 3.5.5.4
   NH4(+) + L-aspartate(1-) <-> L-asparagine zwitterion + H2O  (intracellular)
   Genes: MetaCyc_GHK2_1571_MONOMER

10. L-aspartate:ammonia ligase (AMP-forming), EC 6.3.1.1, 6.3.5.4
   H(+) + diphosphate(3-) + AMP + L-asparagine zwitterion <-> NH4(+) + ATP + L-aspartate(1-)  (intracellular)
   Genes: MetaCyc_GHK2_333_MONOMER

Genes: glyA, gcvT, MetaCyc_GHK2_1149_MONOMER, SMAR_RS06330, SMAR_RS07235, MetaCyc_GHK2_1571_MONOMER, MetaCyc_GHK2_333_MONOMER

Subsystem: Cyanoamino acid metabolism